GCA_000026225.1 (dienerlab/2026_strain_course): L-threonine degradation IV
Organism: an organism or community that the file does not name
4 reactions and 3 genes.

1. L-threonine acetaldehyde-lyase (glycine-forming) (rxn00541_c0), EC 4.1.2.48, 4.1.2.5
   L-Threonine => Acetaldehyde + Glycine  (cytosol)
   Genes: CU928158_2_944
   KEGG R00751; MetaNetX MNXR104833

2. L-Allothreonine acetaldehyde-lyase (rxn04142_c0), EC 4.1.2.48, 4.1.2.5
   L-Allothreonine <=> Acetaldehyde + Glycine  (cytosol)
   Genes: CU928158_2_944
   KEGG R06171; MetaNetX MNXR104834

3. acetaldehyde:NAD+ oxidoreductase (CoA-acetylating) (rxn00171_c0), EC 1.2.1.10
   NAD + CoA + Acetaldehyde <=> H+ + NADH + Acetyl-CoA  (cytosol)
   Genes: CU928158_2_1617 or CU928158_2_665
   KEGG R00228; MetaNetX MNXR95210

4. butanal:NAD+ oxidoreductase (CoA-acylating) (rxn00869_c0), EC 1.2.1.10
   NAD + CoA + Butanal <=> H+ + NADH + Butyryl-CoA  (cytosol)
   Genes: CU928158_2_1617 or CU928158_2_665
   KEGG R01172; MetaNetX MNXR96320